One subsystem of 174.80 (emmamglass/PATHGENN), a genome-scale metabolic model of Leptospira borgpetersenii: 6 reactions and 1 gene.
The model file names no subsystems; reactions are grouped by the subsystem or pathway that their identifiers have in BiGG, VMH, KEGG or MetaCyc, so a group may be only a fragment of its pathway.
Identifiers like lbj:LBJ_1913 are KEGG genes, often of other species, which seem to stand in for this genome's matching genes.

1. 2-(2'-methylthio)ethylmalate hydroxymutase, EC 5.4.4.-
   2-(2'-Methylthio)ethylmalate ⇌ 3-(2'-Methylthio)ethylmalate  (cytosol)
   Genes: lbj:LBJ_1913

2. 2-(3'-methylthio)heptylmalate hydroxymutase, EC 5.4.4.-
   2-(7'-Methylthio)heptylmalate ⇌ 3-(7'-Methylthio)heptylmalate  (cytosol)
   Genes: lbj:LBJ_1913

3. 2-(3'-methylthio)butylmalate hydroxymutase, EC 5.4.4.-
   2-(4'-Methylthio)butylmalate ⇌ 3-(4'-Methylthio)butylmalate  (cytosol)
   Genes: lbj:LBJ_1913

4. 2-(3'-methylthio)pentylmalate hydroxymutase, EC 5.4.4.-
   2-(5'-Methylthio)pentylmalate ⇌ 3-(5'-Methylthio)pentylmalate  (cytosol)
   Genes: lbj:LBJ_1913

5. 2-(3'-methylthio)hexylmalate hydroxymutase, EC 5.4.4.-
   2-(6'-Methylthio)hexylmalate ⇌ 3-(6'-Methylthio)hexylmalate  (cytosol)
   Genes: lbj:LBJ_1913

6. 2-(3'-methylthio)propylmalate hydroxymutase, EC 5.4.4.-
   2-(3'-Methylthio)propylmalate ⇌ 3-(3'-Methylthio)propylmalate  (cytosol)
   Genes: lbj:LBJ_1913

Subsystem: Glucosinolate biosynthesis